Exchange and demand reactions in Eggerthella sp. 51 9 & CAG:209 (metagenomic species pangenome msp_0800)
Subsystem of Gut microbiome atlas model msp_0800, a genome-scale metabolic model of Eggerthella sp. 51 9 & CAG:209 (metagenomic species pangenome msp_0800). It holds 133 reactions.

Boundary reactions, boundary, both ways: Cl-; Cu2+; Mg; Ca2+; H2O; H2; Fe2+; fe3; L-Alanine; L-Arginine; L-Asparagine; L-Aspartate; L-Cysteine; L-Glutamate; L-Glutamine; L-Histidine; L-Isoleucine; L-Leucine; L-Lysine; L-Methionine; L-Phenylalanine; L-Threonine; L-Tryptophan; L-Tyrosine; L-Valine; Glycine; L-Proline; Mn2+; Co2+; Folate; H+; Zn2+; L-Serine.
Boundary reactions, boundary, closed by default: Sulfate; NH3; Nitrite; O2; H2S; BIOT; Cytidine; Cytosine; D-Alanine; Deoxyguanosine; Deoxyinosine; Deoxyuridine; D-Serine; GLUM; Glycerol; GSH; Guanine; Homocysteine; L-Inositol; Ornithine; PPi; XAN; 5'-Deoxyadenosine; Carnosine; Citrate; Cys-Gly; Glycolaldehyde; Methanol; N-Acetyl-D-glucosamine; PM; Putrescine; Sorbitol; Spermidine; Taurine; Thiamin; TRHL; Oxidized glutathione; Adenine; Nicotinamide; 4-Hydroxybenzoate; D-Glutamate; N-Acetyl-D-mannosamine; Siroheme; Menaquinone 7; 2-Demethylmenaquinone 8; Menaquinone 8; Ubiquinone-8; ABEE; Nicotinamide ribonucleotide; 1,2-Diacyl-sn-glycerol dioctadecanoyl; Oxalate; L-Fucose; Arabinan; Amylose; Melitose; H2O2; Sulfite; N2.
Boundary reactions, boundary, leaves the system: Biomass; Butyrate; D-Lactate; Formate; L-Lactate; Propionate; CO2; Acetate; Succinate; (S,S)-2,3-Butanediol; Acetaldehyde; Choline; Acetoacetate; Formaldehyde; Fumarate; indol; Isovaleric acid.
Boundary reactions, boundary, enters the system: Phosphate; D-Glucose; Adenosine; AMP; Deoxyadenosine; D-Ribose; Heme; HYXN; Inosine; LACT; L-Arabinose; Maltose; Niacin; Pyridoxal; Riboflavin; Sucrose; Thyminose; Uracil; Uridine; PAN; D-Fructose; D-Mannose; L-Rhamnose; beta D-Galactose; Melibiose.